# Cardiolipin Biosynthesis CL(14:0/18:1(9Z)/20:3(11Z,14Z,17Z)/16:0) (SMP0200956)

Organism: Homo sapiens
Category: Metabolic

## Description
Cardiolipin (CL) is an important component of the inner mitochondrial membrane where it constitutes about 20% of the total lipid composition. It is essential for the optimal function of numerous enzymes that are involved in mitochondrial energy metabolism (Wikipedia). Cardiolipin biosynthesis occurs mainly in the mitochondria, but there also exists an alternative synthesis route for CDP-diacylglycerol that takes place in the endoplasmic reticulum. This second route may supplement this pathway. All membrane-localized enzymes are coloured dark green in the image. First, dihydroxyacetone phosphate (or glycerone phosphate) from glycolysis is used by the cytosolic enzyme glycerol-3-phosphate dehydrogenase [NAD(+)] to synthesize sn-glycerol 3-phosphate. Second, the mitochondrial outer membrane enzyme glycerol-3-phosphate acyltransferase esterifies an acyl-group to the sn-1 position of sn-glycerol 3-phosphate to form 1-acyl-sn-glycerol 3-phosphate (lysophosphatidic acid or LPA). Third, the enzyme 1-acyl-sn-glycerol-3-phosphate acyltransferase converts LPA into phosphatidic acid (PA or 1,2-diacyl-sn-glycerol 3-phosphate) by esterifying an acyl-group to the sn-2 position of the glycerol backbone. PA is then transferred to the inner mitochondrial membrane to continue cardiolipin synthesis. Fourth, magnesium-dependent phosphatidate cytidylyltransferase catalyzes the conversion of PA into CDP-diacylglycerol. Fifth, CDP-diacylglycerol--glycerol-3-phosphate 3-phosphatidyltransferase synthesizes phosphatidylglycerophosphate (PGP). Sixth, phosphatidylglycerophosphatase and protein-tyrosine phosphatase dephosphorylates PGP to form phosphatidylglycerol (PG). Last, cardiolipin synthase catalyzes the synthesis of cardiolipin by transferring a phosphatidyl group from a second CDP-diacylglycerol to PG. It requires a divalent metal cation cofactor.

## Reactions among these elements
1. Dihydroxyacetone phosphate + NADH => Glycerol 3-phosphate + NAD; catalyst: Glycerol-3-phosphate dehydrogenase [NAD(+)], cytoplasmic (GPD1)
2. CDP-DG(14:0/18:1(9Z)) + Glycerol 3-phosphate => PGP(14:0/18:1(9Z)) + Cytidine monophosphate; catalyst: CDP-diacylglycerol--glycerol-3-phosphate 3-phosphatidyltransferase, mitochondrial
3. Tetradecanoyl-CoA  + Glycerol 3-phosphate => Coenzyme A + LysoPA(14:0/0:0); catalyst: Glycerol-3-phosphate acyltransferase (GPAM), glycerol-3-phosphate acyltransferase
4. LysoPA(14:0/0:0) + Oleoyl-CoA => Coenzyme A + PA(14:0/18:1(9Z)); catalyst: 1-Acyl-sn-glycerol-3-phosphate acyltransferase epsilon

## Proteins
Glycerol-3-phosphate dehydrogenase [NAD(+)], cytoplasmic (GPD1, P21695); 1-Acyl-sn-glycerol-3-phosphate acyltransferase epsilon (AGPAT5, Q9NUQ2); Phosphatidate cytidylyltransferase 2 (CDS2, O95674); CDP-diacylglycerol--glycerol-3-phosphate 3-phosphatidyltransferase, mitochondrial (PGS1, Q32NB8); Phosphatidylglycerophosphatase and protein-tyrosine phosphatase 1 (PTPMT1, Q8WUK0); Cardiolipin synthase (CRLS1, Q9UJA2); Glycerol-3-phosphate acyltransferase

## Genes in the diagram
GPAM

## Metabolites
CDP-DG(14:0/18:1(9Z)); Coenzyme A; Cytidine monophosphate; Cytidine triphosphate; Dihydroxyacetone phosphate; Glycerol 3-phosphate; Hydrogen Ion; LysoPA(14:0/0:0); NAD; NADH; Oleoyl-CoA; PA(14:0/18:1(9Z)); PG(16:0/16:0); PGP(14:0/18:1(9Z)); Phosphate; Pyrophosphate; Tetradecanoyl-CoA ; Water

## References
PMID 16678169, PMID 21173190, PMID 22409430, PMID 18238778, PMID 16460752, PMID 24549054, PMID 7772607, PMID 14702039, PMID 17974005